Reactions with no subsystem in Idiomarina piscisalsi (part 2 of 2)
Subsystem of KBase model GCF_002211765.1, a genome-scale metabolic model of Idiomarina piscisalsi. It holds 207 reactions and 170 genes.

reaction | equation | compartment | EC | gene rule | PMID
4-methyl-3-oxo-hexanoyl-ACP:NADP+ oxidoreductase | NADPH + H+ + 4-methyl-3-oxo-hexanoyl-ACP <=> NADP + 4-methyl-3-hydroxy-hexanoyl-ACP | cytosol | 1.1.1.0 | CEW91_RS11595 and CEW91_RS04705 and CEW91_RS06020 | -
4-methyl-3-hydroxy-hexanoyl-ACP hydro-lyase | 4-methyl-3-hydroxy-hexanoyl-ACP => H2O + 4-methyl-trans-hex-2-enoyl-ACP | cytosol | 4.2.1.0 | - | -
4-methyl-trans-hex-2-enoyl-ACP:NADP+ oxidoreductase (A-specific) | NADPH + H+ + 4-methyl-trans-hex-2-enoyl-ACP => NADP + 4-methyl-hexanoyl-ACP | cytosol | 1.3.1.0 | - | -
4-methyl-hexanoyl-ACP:malonyl-[acyl-carrier-protein] C-acyltransferase (decarboxylating) | Malonyl-acyl-carrierprotein- + 4-methyl-hexanoyl-ACP => CO2 + ACP + 6-methyl-3-oxo-octanoyl-ACP | cytosol | 2.3.1.0 | CEW91_RS06010 | -
6-methyl-3-oxo-octanoyl-ACP:NADP+ oxidoreductase | NADPH + H+ + 6-methyl-3-oxo-octanoyl-ACP <=> NADP + 6-methyl-3-hydroxy-octanoyl-ACP | cytosol | 1.1.1.0 | CEW91_RS11595 and CEW91_RS04705 and CEW91_RS06020 | -
6-methyl-3-hydroxy-octanoyl-ACP hydro-lyase | 6-methyl-3-hydroxy-octanoyl-ACP => H2O + 6-methyl-trans-oct-2-enoyl-ACP | cytosol | 4.2.1.0 | - | -
6-methyl-trans-oct-2-enoyl-ACP:NAD+ oxidoreductase (A-specific) | NADH + H+ + 6-methyl-trans-oct-2-enoyl-ACP => NAD + 6-methyl-octanoyl-ACP | cytosol | 1.3.1.0 | - | -
6-methyl-octanoyl-ACP:malonyl-[acyl-carrier-protein] C-acyltransferase (decarboxylating) | Malonyl-acyl-carrierprotein- + 6-methyl-octanoyl-ACP => CO2 + ACP + 8-methyl-3-oxo-decanoyl-ACP | cytosol | 2.3.1.0 | CEW91_RS06010 | -
8-methyl-3-oxo-decanoyl-ACP:NADP+ oxidoreductase | NADPH + H+ + 8-methyl-3-oxo-decanoyl-ACP <=> NADP + 8-methyl-3-hydroxy-decanoyl-ACP | cytosol | 1.1.1.0 | CEW91_RS11595 and CEW91_RS04705 and CEW91_RS06020 | -
8-methyl-3-hydroxy-decanoyl-ACP hydro-lyase | 8-methyl-3-hydroxy-decanoyl-ACP => H2O + 8-methyl-trans-dec-2-enoyl-ACP | cytosol | 4.2.1.0 | - | -
8-methyl-trans-dec-2-enoyl-ACP:NAD+ oxidoreductase (A-specific) | NADH + H+ + 8-methyl-trans-dec-2-enoyl-ACP => NAD + 8-methyl-decanoyl-ACP | cytosol | 1.3.1.0 | - | -
8-methyl-decanoyl-ACP:malonyl-[acyl-carrier-protein] C-acyltransferase (decarboxylating) | Malonyl-acyl-carrierprotein- + 8-methyl-decanoyl-ACP => CO2 + ACP + 10-methyl-3-oxo-dodecanoyl-ACP | cytosol | 2.3.1.0 | CEW91_RS06010 | -
10-methyl-3-oxo-dodecanoyl-ACP:NADP+ oxidoreductase | NADPH + H+ + 10-methyl-3-oxo-dodecanoyl-ACP <=> NADP + 10-methyl-3-hydroxy-dodecanoyl-ACP | cytosol | 1.1.1.0 | CEW91_RS11595 and CEW91_RS04705 and CEW91_RS06020 | -
10-methyl-3-hydroxy-dodecanoyl-ACP hydro-lyase | 10-methyl-3-hydroxy-dodecanoyl-ACP => H2O + 10-methyl-trans-dodec-2-enoyl-ACP | cytosol | 4.2.1.0 | - | -
10-methyl-trans-dodec-2-enoyl-ACP:NADP+ oxidoreductase (A-specific) | NADPH + H+ + 10-methyl-trans-dodec-2-enoyl-ACP => NADP + 10-methyl-dodecanoyl-ACP | cytosol | 1.3.1.0 | - | -
10-methyl-dodecanoyl-ACP:malonyl-[acyl-carrier-protein] C-acyltransferase (decarboxylating) | Malonyl-acyl-carrierprotein- + 10-methyl-dodecanoyl-ACP => CO2 + ACP + 12-methyl-3-oxo-tetra-decanoyl-ACP | cytosol | 2.3.1.0 | CEW91_RS06010 | -
12-methyl-3-oxo-tetra-decanoyl-ACP:NADP+ oxidoreductase | NADPH + H+ + 12-methyl-3-oxo-tetra-decanoyl-ACP <=> NADP + 12-methyl-3-hydroxy-tetra-decanoyl-ACP | cytosol | 1.1.1.0 | CEW91_RS11595 and CEW91_RS04705 and CEW91_RS06020 | -
12-methyl-3-hydroxy-tetra-decanoyl-ACP hydro-lyase | 12-methyl-3-hydroxy-tetra-decanoyl-ACP => H2O + 12-methyl-trans-tetra-dec-2-enoyl-ACP | cytosol | 4.2.1.0 | - | -
12-methyl-trans-tetra-dec-2-enoyl-ACP:NAD+ oxidoreductase (A-specific) | NADH + H+ + 12-methyl-trans-tetra-dec-2-enoyl-ACP => NAD + 12-methyl-tetra-decanoyl-ACP | cytosol | 1.3.1.0 | - | -
12-methyl-tetra-decanoyl-ACP:malonyl-[acyl-carrier-protein] C-acyltransferase (decarboxylating) | Malonyl-acyl-carrierprotein- + 12-methyl-tetra-decanoyl-ACP => CO2 + ACP + 14-methyl-3-oxo-hexa-decanoyl-ACP | cytosol | 2.3.1.0 | CEW91_RS06010 | -
14-methyl-3-oxo-hexa-decanoyl-ACP:NADP+ oxidoreductase | NADPH + H+ + 14-methyl-3-oxo-hexa-decanoyl-ACP <=> NADP + 14-methyl-3-hydroxy-hexa-decanoyl-ACP | cytosol | 1.1.1.0 | CEW91_RS11595 and CEW91_RS04705 and CEW91_RS06020 | -
14-methyl-3-hydroxy-hexa-decanoyl-ACP hydro-lyase | 14-methyl-3-hydroxy-hexa-decanoyl-ACP => H2O + 14-methyl-trans-hexa-dec-2-enoyl-ACP | cytosol | 4.2.1.0 | - | -
14-methyl-trans-hexa-dec-2-enoyl-ACP:NADP+ oxidoreductase (A-specific) | NADPH + H+ + 14-methyl-trans-hexa-dec-2-enoyl-ACP => NADP + 14-methyl-hexa-decanoyl-ACP | cytosol | 1.3.1.0 | - | -
citrate hydroxymutase | Citrate <=> Isocitrate | cytosol | 4.2.1.3 | CEW91_RS10255 and CEW91_RS05060 | -
DNA replication | => DNA replication | cytosol | - | CEW91_RS12270 and CEW91_RS08445 and CEW91_RS10875 and CEW91_RS12260 and CEW91_RS00005 and CEW91_RS04545 and CEW91_RS03255 and CEW91_RS03260 and CEW91_RS03865 and CEW91_RS00355 and CEW91_RS04320 and CEW91_RS04325 and CEW91_RS05920 and CEW91_RS02210 and CEW91_RS00755 and CEW91_RS08110 and CEW91_RS06045 and CEW91_RS04555 and CEW91_RS04620 | -
rxn12008 | Isopentenyldiphosphate + all-trans-Heptaprenyl diphosphate => PPi + H+ + Farnesylfarnesylgeraniol | cytosol | 2.5.1.- | CEW91_RS10230 | -
aminopeptidase | H2O + gly-asp-L <=> Glycine + L-Aspartate | cytosol | 3.4.13.18 | CEW91_RS07570 or (CEW91_RS12045 and CEW91_RS03290) or CEW91_RS06410 or CEW91_RS05880 or (CEW91_RS01975 and CEW91_RS01885) or (CEW91_RS00920 and CEW91_RS05880) | -
Gly-Phe aminopeptidase | H2O + Gly-Phe <=> Glycine + L-Phenylalanine | cytosol | 3.4.11.2 | CEW91_RS07570 or (CEW91_RS12045 and CEW91_RS03290) or CEW91_RS06410 or CEW91_RS05880 or (CEW91_RS01975 and CEW91_RS01885) or (CEW91_RS00920 and CEW91_RS05880) | -
aminopeptidase | H2O + L-alanylglycine <=> Glycine + L-Alanine | cytosol | 3.4.13.18 | CEW91_RS07570 or (CEW91_RS12045 and CEW91_RS03290) or CEW91_RS06410 or CEW91_RS05880 or (CEW91_RS01975 and CEW91_RS01885) or (CEW91_RS00920 and CEW91_RS05880) | -
Gly-Try aminopeptidase | H2O + Gly-Tyr <=> Glycine + L-Tyrosine | cytosol | 3.4.11.2 | CEW91_RS07570 or (CEW91_RS12045 and CEW91_RS03290) or CEW91_RS06410 or CEW91_RS05880 or (CEW91_RS01975 and CEW91_RS01885) or (CEW91_RS00920 and CEW91_RS05880) | -
aminopeptidase | H2O + Gly-Gln <=> Glycine + L-Glutamine | cytosol | 3.4.13.18 | CEW91_RS07570 or (CEW91_RS12045 and CEW91_RS03290) or CEW91_RS06410 or CEW91_RS05880 or (CEW91_RS01975 and CEW91_RS01885) or (CEW91_RS00920 and CEW91_RS05880) | -
Gly-Cys aminopeptidase | H2O + Gly-Cys <=> Glycine + L-Cysteine | cytosol | 3.4.11.2 | CEW91_RS07570 or (CEW91_RS12045 and CEW91_RS03290) or CEW91_RS06410 or CEW91_RS05880 or (CEW91_RS01975 and CEW91_RS01885) or (CEW91_RS00920 and CEW91_RS05880) | -
methionyl aminopeptidase | H2O + gly-glu-L <=> L-Glutamate + Glycine | cytosol | - | CEW91_RS07570 or (CEW91_RS12045 and CEW91_RS03290) or CEW91_RS06410 or CEW91_RS05880 or (CEW91_RS01975 and CEW91_RS01885) or (CEW91_RS00920 and CEW91_RS05880) | -
10-Formyltetrahydrofolate:L-glutamate ligase (ADP-forming) | ATP + L-Glutamate + 10-Formyltetrahydrofolate => ADP + Phosphate + H+ + 10-Formyl-THF-L-glutamate | cytosol | 6.3.2.12, 6.3.2.17 | CEW91_RS08470 | -
methionyl aminopeptidase | H2O + ala-L-glu-L <=> L-Glutamate + L-Alanine | cytosol | - | CEW91_RS07570 or (CEW91_RS12045 and CEW91_RS03290) or CEW91_RS06410 or CEW91_RS05880 or (CEW91_RS01975 and CEW91_RS01885) or (CEW91_RS00920 and CEW91_RS05880) | -
4-Hydroxy-L-glutamate:2-oxoglutarate aminotransferase | 2-Oxoglutarate + 4-Hydroxy-L-glutamate <=> L-Glutamate + 4-Hydroxy-2-oxoglutarate | cytosol | 2.6.1.23 | CEW91_RS04095 | -
gamma-glutamyltranspeptidase family protein | L-Glutamate + H+ + L-3-Cyanoalanine => H2O + CO2 + gamma-Glutamyl-3-aminopropiononitrile | cytosol | 2.3.2.2 | CEW91_RS07155 and CEW91_RS07040 | -
methionyl aminopeptidase | H2O + ala-L-Thr-L <=> L-Alanine + L-Threonine | cytosol | - | CEW91_RS07570 or (CEW91_RS12045 and CEW91_RS03290) or CEW91_RS06410 or CEW91_RS05880 or (CEW91_RS01975 and CEW91_RS01885) or (CEW91_RS00920 and CEW91_RS05880) | -
aminopeptidase | H2O + Ala-Gln <=> L-Alanine + L-Glutamine | cytosol | 3.4.13.18 | CEW91_RS07570 or (CEW91_RS12045 and CEW91_RS03290) or CEW91_RS06410 or CEW91_RS05880 or (CEW91_RS01975 and CEW91_RS01885) or (CEW91_RS00920 and CEW91_RS05880) | -
aminopeptidase | H2O + ala-L-asp-L <=> L-Alanine + L-Aspartate | cytosol | 3.4.13.18 | CEW91_RS07570 or (CEW91_RS12045 and CEW91_RS03290) or CEW91_RS06410 or CEW91_RS05880 or (CEW91_RS01975 and CEW91_RS01885) or (CEW91_RS00920 and CEW91_RS05880) | -
aminopeptidase | H2O + Ala-His <=> L-Alanine + L-Histidine | cytosol | 3.4.13.18 | CEW91_RS07570 or (CEW91_RS12045 and CEW91_RS03290) or CEW91_RS06410 or CEW91_RS05880 or (CEW91_RS01975 and CEW91_RS01885) or (CEW91_RS00920 and CEW91_RS05880) | -
methionyl aminopeptidase | H2O + H+ + met-L-ala-L <=> L-Alanine + L-Methionine | cytosol | - | CEW91_RS07570 or (CEW91_RS12045 and CEW91_RS03290) or CEW91_RS06410 or CEW91_RS05880 or (CEW91_RS01975 and CEW91_RS01885) or (CEW91_RS00920 and CEW91_RS05880) | -
aminopeptidase | H2O + Gly-Met <=> Glycine + L-Methionine | cytosol | 3.4.13.18 | CEW91_RS07570 or (CEW91_RS12045 and CEW91_RS03290) or CEW91_RS06410 or CEW91_RS05880 or (CEW91_RS01975 and CEW91_RS01885) or (CEW91_RS00920 and CEW91_RS05880) | -
Gly-Leu aminopeptidase | H2O + Gly-Leu <=> Glycine + L-Leucine | cytosol | 3.4.11.2 | CEW91_RS07570 or (CEW91_RS12045 and CEW91_RS03290) or CEW91_RS06410 or CEW91_RS05880 or (CEW91_RS01975 and CEW91_RS01885) or (CEW91_RS00920 and CEW91_RS05880) | -
methionyl aminopeptidase | H2O + gly-asn-L <=> Glycine + L-Asparagine | cytosol | - | CEW91_RS07570 or (CEW91_RS12045 and CEW91_RS03290) or CEW91_RS06410 or CEW91_RS05880 or (CEW91_RS01975 and CEW91_RS01885) or (CEW91_RS00920 and CEW91_RS05880) | -
L-phenylalanine,tetrahydrobiopterin:oxygen oxidoreductase(4-hydroxylating) | O2 + L-Phenylalanine + Tetrahydrobiopterin => L-Tyrosine + 4a-Hydroxytetrahydrobiopterin | cytosol | 1.14.16.1 | CEW91_RS07085 | -
4a-hydroxytetrahydrobiopterin hydro-lyase | 4a-Hydroxytetrahydrobiopterin <=> H2O + Dihydrobiopterin | cytosol | 4.2.1.96 | CEW91_RS07080 | -
isopentadecanoyl-lipoteichoic acid synthesis (n=24), linked, glucose substituted | 24 UDP-glucose + Isopentadecanoyllipoteichoic acid (n=24), linked, unsubstituted <=> 24 UDP + Isopentadecanoyllipoteichoic acid (n=24), linked, glucose substituted | cytosol | 2.4.1.52 | CEW91_RS09880 | -
4-methyl-pentanoyl-ACP:malonyl-[acyl-carrier-protein] C-acyltransferase (decarboxylating) | Malonyl-acyl-carrierprotein- + 4-methyl-pentanoyl-ACP => CO2 + ACP + 6-methyl-3-oxo-heptanoyl-ACP | cytosol | 2.3.1.0 | CEW91_RS06010 | -
6-methyl-3-oxo-heptanoyl-ACP:NADP+ oxidoreductase | NADPH + H+ + 6-methyl-3-oxo-heptanoyl-ACP <=> NADP + 6-methyl-3-hydroxy-heptanoyl-ACP | cytosol | 1.1.1.0 | CEW91_RS11595 and CEW91_RS04705 and CEW91_RS06020 | -
NAD kinase (dTTP) | NAD + TTP <=> NADP + H+ + dTDP | cytosol | 2.7.1.23 | CEW91_RS08315 | -
methionyl aminopeptidase | H2O + gly-pro-L => Glycine + L-Proline | cytosol | - | CEW91_RS07570 or (CEW91_RS12045 and CEW91_RS03290) or CEW91_RS06410 or CEW91_RS05880 or (CEW91_RS01975 and CEW91_RS01885) or (CEW91_RS00920 and CEW91_RS05880) | -
(S)-2-methylbutanoyl-CoA:oxygen 2,3-oxidoreductase | O2 + 2 2-Methylbutyryl-CoA => 2 H2O + 2 Tiglyl-CoA | cytosol | 1.3.99.2 | CEW91_RS07925 and CEW91_RS04740 | -
FACOAL150(anteiso) | ATP + CoA + fa4 => PPi + AMP + fa4coa | cytosol | 6.2.1.3 | CEW91_RS03975 and CEW91_RS04860 | -
6-methyl-heptanoyl-ACP:malonyl-[acyl-carrier-protein] C-acyltransferase (decarboxylating) | Malonyl-acyl-carrierprotein- + 6-methyl-heptanoyl-ACP => CO2 + ACP + 8-methyl-3-oxo-nonanoyl-ACP | cytosol | 2.3.1.0 | CEW91_RS06010 | -
8-methyl-3-oxo-nonanoyl-ACP:NADP+ oxidoreductase | NADPH + H+ + 8-methyl-3-oxo-nonanoyl-ACP <=> NADP + 8-methyl-3-hydroxy-nonanoyl-ACP | cytosol | 1.1.1.0 | CEW91_RS11595 and CEW91_RS04705 and CEW91_RS06020 | -
NCAIR synthetase and NCAIR mutase | ATP + H2CO3 + AIR => ADP + Phosphate + H+ + 5'-Phosphoribosyl-4-carboxy-5-aminoimidazole | cytosol | - | CEW91_RS12090 and CEW91_RS12085 | -
4-amino-5-hydroxymethyl-2-methylpyrimidine synthetase | H2O + AIR <=> 0.5 O2 + Phosphate + H+ + Glycolaldehyde + Toxopyrimidine | cytosol | - | CEW91_RS07255 | -
Acetyl-CoA:carbon-dioxide ligase (ADP-forming) | Acetyl-CoA + Carboxybiotin-carboxyl-carrier protein => Malonyl-CoA + Holo-[carboxylase] | cytosol | 6.4.1.2 | CEW91_RS08475 and CEW91_RS04625 | -
guanylate kinase (GMP:dATP) | H+ + dATP + GMP <=> GDP + dADP | cytosol | - | CEW91_RS01160 | -
RNA transcription | => RNA transcription | cytosol | - | CEW91_RS10930 and CEW91_RS08210 and CEW91_RS07380 and CEW91_RS02215 and CEW91_RS08505 and CEW91_RS00015 and CEW91_RS10925 and CEW91_RS04435 and CEW91_RS03195 and CEW91_RS03615 | -
anteisoheptadecanoyl-lipoteichoic acid synthesis (n=24), linked, glucose substituted | 24 UDP-glucose + Anteisoheptadecanoyllipoteichoic acid (n=24), linked, unsubstituted <=> 24 UDP + Anteisoheptadecanoyllipoteichoic acid (n=24), linked, glucose substituted | cytosol | 2.4.1.52 | CEW91_RS09880 | -
Ferrocytochrome-c:oxygen oxidoreductase | O2 + 4 H+ + 4 Cytochrome c2+ <=> 2 H2O + 4 Cytochrome c3+ | cytosol | 1.7.2.1, 1.9.3.1 | CEW91_RS11265 or CEW91_RS06220 or CEW91_RS11270 or CEW91_RS06225 or CEW91_RS06230 or CEW91_RS06235 or CEW91_RS11280 | -
aldehyde dehydrogenase (aminoacetaldehyde, NAD) | H2O + NAD + Aminoacetaldehyde => NADH + Glycine + 2 H+ | cytosol | - | CEW91_RS03065 | -
aminopeptidase | H2O + Ala-Leu => L-Alanine + L-Leucine | cytosol | 3.4.13.18 | CEW91_RS07570 or (CEW91_RS12045 and CEW91_RS03290) or CEW91_RS06410 or CEW91_RS05880 or (CEW91_RS01975 and CEW91_RS01885) or (CEW91_RS00920 and CEW91_RS05880) | -
myristoyl-lipoteichoic acid synthesis (n=24), linked, glucose substituted | 24 UDP-glucose + Myristoyllipoteichoic acid (n=24), linked, unsubstituted <=> 24 UDP + Myristoyllipoteichoic acid (n=24), linked, glucose substituted | cytosol | 2.4.1.52 | CEW91_RS09880 | -
FACOAL170(anteiso) | ATP + CoA + fa12 => PPi + AMP + fa12coa | cytosol | 6.2.1.3 | CEW91_RS03975 and CEW91_RS04860 | -
2-octaprenyl-6-methoxyphenol hydroxylase | O2 + 2-Octaprenyl-6-methoxyphenol => H2O + 2-Octaprenyl-6-methoxy-1,4-benzoquinone | cytosol | - | CEW91_RS02670 | -
Protein biosynthesis | => Protein biosynthesis | cytosol | - | CEW91_RS03450 and CEW91_RS03470 and CEW91_RS03480 and CEW91_RS06640 and CEW91_RS03580 and CEW91_RS03585 and CEW91_RS03390 and CEW91_RS10945 and CEW91_RS10920 and CEW91_RS03280 and CEW91_RS03565 and CEW91_RS03495 and CEW91_RS02875 and CEW91_RS03605 and CEW91_RS04440 and CEW91_RS03575 and CEW91_RS03540 and CEW91_RS03595 and CEW91_RS03375 and CEW91_RS05735 and CEW91_RS09045 and CEW91_RS03600 and CEW91_RS10935 and CEW91_RS08855 and CEW91_RS03620 and CEW91_RS03550 and CEW91_RS00750 and CEW91_RS06085 and CEW91_RS04630 and CEW91_RS05745 and CEW91_RS03385 and CEW91_RS07565 and CEW91_RS08560 and CEW91_RS09060 and CEW91_RS07015 and CEW91_RS02035 and CEW91_RS11360 and CEW91_RS12195 and CEW91_RS03475 and CEW91_RS10595 and CEW91_RS10220 and CEW91_RS05740 and CEW91_RS03465 and CEW91_RS02205 and CEW91_RS01470 and CEW91_RS03555 and CEW91_RS12250 and CEW91_RS04180 and CEW91_RS10915 and CEW91_RS03545 and CEW91_RS07445 and CEW91_RS10600 and CEW91_RS03610 and CEW91_RS03560 and CEW91_RS03460 and CEW91_RS11365 and CEW91_RS06000 and CEW91_RS05725 and CEW91_RS10940 and CEW91_RS04425 and CEW91_RS03570 and CEW91_RS10225 and CEW91_RS03455 and CEW91_RS00010 and CEW91_RS03490 and CEW91_RS12255 and CEW91_RS03485 and CEW91_RS00760 and CEW91_RS03500 and CEW91_RS05750 and CEW91_RS04355 and CEW91_RS08100 and CEW91_RS08190 | -
12-methyl-tridecanoyl-ACP:malonyl-[acyl-carrier-protein] C-acyltransferase (decarboxylating) | Malonyl-acyl-carrierprotein- + 12-methyl-tridecanoyl-ACP => CO2 + ACP + 14-methyl-3-oxo-pentadecanoyl-ACP | cytosol | 2.3.1.0 | CEW91_RS06010 | -
14-methyl-3-oxo-pentadecanoyl-ACP:NADP+ oxidoreductase | NADPH + H+ + 14-methyl-3-oxo-pentadecanoyl-ACP <=> NADP + 14-methyl-3-hydroxy-pentadecanoyl-ACP | cytosol | 1.1.1.0 | CEW91_RS11595 and CEW91_RS04705 and CEW91_RS06020 | -
Adenosine 3',5'-bisphosphate 3'-phosphohydrolase | H2O + Adenosine 3-5-bisphosphate => Phosphate + AMP | cytosol | 3.1.3.7 | CEW91_RS11065 and CEW91_RS09805 | -
Poly(glycerol-phosphate) alpha-glucosyltransferase | 45 UDP-glucose + Prenol-45n teichoic acid <=> 45 UDP + Prenol-45n teichoic acid-glucose substituted | cytosol | 2.4.1.52 | CEW91_RS09880 | -
anteisopentadecanoyl-lipoteichoic acid synthesis (n=24), linked, glucose substituted | 24 UDP-glucose + Anteisopentadecanoyllipoteichoic acid (n=24), linked, unsubstituted <=> 24 UDP + Anteisopentadecanoyllipoteichoic acid (n=24), linked, glucose substituted | cytosol | 2.4.1.52 | CEW91_RS09880 | -
teichuronic acid (n=45), unlinked, GalNAc-GlcA repeated | 45 UDPglucuronate + 45 UDP-N-acetyl-D-galactosamine <=> 45 UDP + 45 UMP + teichuronic acid (GlcA + GalNac, 45 repeating unit) | cytosol | - | CEW91_RS09860 | -
3-Oxooctodecanoyl-ACP:malonyl-[acyl-carrier-protein] C-acyltransferase (decarboxylating) | hexadecanoyl-acp + Malonyl-acyl-carrierprotein- => CO2 + ACP + 3-Oxooctodecanoyl-ACP | cytosol | 2.3.1.0 | CEW91_RS06010 | -
3-Hydroxyoctodecanoyl-ACP:NADP+ oxidoreductase | NADPH + H+ + 3-Oxooctodecanoyl-ACP <=> NADP + 3-Hydroxyoctodecanoyl-ACP | cytosol | 1.1.1.0 | CEW91_RS11595 and CEW91_RS04705 and CEW91_RS06020 | -
rxn04132 | H2O + 5-Hydroxyisourate => CO2 + H+ + (R)-Allantoin | cytosol | - | - | -
D-mannose-6-phosphate aldose-ketose-isomerase | D-mannose-6-phosphate <=> D-fructose-6-phosphate | cytosol | 5.3.1.8 | CEW91_RS11145 | -
D-glucose-6-phosphate aldose-ketose-isomerase | D-glucose-6-phosphate <=> D-fructose-6-phosphate | cytosol | 5.3.1.9 | CEW91_RS09810 | -
FACOAL140(ISO) | ATP + CoA + fa1 => PPi + AMP + fa1coa | cytosol | 6.2.1.3 | CEW91_RS03975 and CEW91_RS04860 | -
isotetradecanoyl-lipoteichoic acid synthesis (n=24), linked, glucose substituted | 24 UDP-glucose + Isotetradecanoyllipoteichoic acid (n=24), linked, unsubstituted <=> 24 UDP + Isotetradecanoyllipoteichoic acid (n=24), linked, glucose substituted | cytosol | 2.4.1.52 | CEW91_RS09880 | -
Glycerone phosphate phosphohydrolase (alkaline optimum) | H2O + Glycerone-phosphate => Phosphate + Glycerone | cytosol | 3.1.3.1, 3.1.3.2 | CEW91_RS02985 | -
glycerol-3-phosphate: acyl-coa acyltransferase (16:0) | H+ + Glycerol-3-phosphate + Palmitoyl-CoA => CoA + 1-hexadecanoyl-sn-glycerol 3-phosphate | cytosol | 2.3.1.15 | CEW91_RS06005 and CEW91_RS03180 | -
palmitoyl-1-acylglycerol-3-phosphate O-acyltransferase | Palmitoyl-CoA + 1-hexadecanoyl-sn-glycerol 3-phosphate => CoA + 1,2-dihexadecanoyl-sn-glycerol 3-phosphate | cytosol | 2.3.1.51 | CEW91_RS03265 | -
FACOAL170(ISO) | ATP + CoA + fa11 => PPi + AMP + fa11coa | cytosol | 6.2.1.3 | CEW91_RS03975 and CEW91_RS04860 | -
isohexadecanoyl-lipoteichoic acid synthesis (n=24), linked, glucose substituted | 24 UDP-glucose + Isohexadecanoyllipoteichoic acid (n=24), linked, unsubstituted <=> 24 UDP + Isohexadecanoyllipoteichoic acid (n=24), linked, glucose substituted | cytosol | 2.4.1.52 | CEW91_RS09880 | -
isoheptadecanoyl-lipoteichoic acid synthesis (n=24), linked, glucose substituted | 24 UDP-glucose + Isoheptadecanoyllipoteichoic acid (n=24), linked, unsubstituted <=> 24 UDP + Isoheptadecanoyllipoteichoic acid (n=24), linked, glucose substituted | cytosol | 2.4.1.52 | CEW91_RS09880 | -
FACOAL150(ISO) | ATP + CoA + fa3 => PPi + AMP + fa3coa | cytosol | 6.2.1.3 | CEW91_RS03975 and CEW91_RS04860 | -
Dihydrolipoamide:NAD+ oxidoreductase | NAD + Dihydrolipoamide <=> NADH + H+ + Lipoamide | cytosol | 1.8.1.4 | CEW91_RS10295 | -
rxn04133 | H2O + 5-Hydroxyisourate => CO2 + H+ + Allantoin | cytosol | - | - | -
8-methyl-nonanoyl-ACP:malonyl-[acyl-carrier-protein] C-acyltransferase (decarboxylating) | Malonyl-acyl-carrierprotein- + 8-methyl-nonanoyl-ACP => CO2 + ACP + 10-methyl-3-oxo-undecanoyl-ACP | cytosol | 2.3.1.0 | CEW91_RS06010 | -
10-methyl-3-oxo-undecanoyl-ACP:NADP+ oxidoreductase | NADPH + H+ + 10-methyl-3-oxo-undecanoyl-ACP <=> NADP + 10-methyl-3-hydroxy-undecanoyl-ACP | cytosol | 1.1.1.0 | CEW91_RS11595 and CEW91_RS04705 and CEW91_RS06020 | -
stearoyl-lipoteichoic acid synthesis (n=24), linked, glucose substituted | 24 UDP-glucose + Stearoyllipoteichoic acid (n=24), linked, unsubstituted <=> 24 UDP + Stearoyllipoteichoic acid (n=24), linked, glucose substituted | cytosol | 2.4.1.52 | CEW91_RS09880 | -
protein-dithiol:NADP+ oxidoreductase | NADP + Protein dithiol <=> NADPH + H+ + Protein disulfide | cytosol | 1.8.1.8 | CEW91_RS01690 | -
10-methyl-undecanoyl-ACP:malonyl-[acyl-carrier-protein] C-acyltransferase (decarboxylating) | Malonyl-acyl-carrierprotein- + 10-methyl-undecanoyl-ACP => CO2 + ACP + 12-methyl-3-oxo-tridecanoyl-ACP | cytosol | 2.3.1.0 | CEW91_RS06010 | -
12-methyl-3-oxo-tridecanoyl-ACP:NADP+ oxidoreductase | NADPH + H+ + 12-methyl-3-oxo-tridecanoyl-ACP <=> NADP + 12-methyl-3-hydroxy-tridecanoyl-ACP | cytosol | 1.1.1.0 | CEW91_RS11595 and CEW91_RS04705 and CEW91_RS06020 | -
4-hydroxy-benzyl-alcohol dehydrogenase | NAD + 4-Hydroxy-benzylalcohol => NADH + H+ + p-Hydroxybenzaldehyde | cytosol | - | - | -
2-Methylpropanoyl-CoA CoA-carbonylmutase | Butyryl-CoA => Isobutyryl-CoA | cytosol | 5.4.99.13 | - | -
2-Methylpropanoyl-CoA:oxygen 2,3-oxidoreductase | O2 + 2 Isobutyryl-CoA => 2 H2O + 2 Methacrylyl-CoA | cytosol | 1.3.99.2 | CEW91_RS07925 and CEW91_RS04740 | -
menaquinone biosynthesis protein-related | 2-Oxoglutarate + H+ + Isochorismate => CO2 + Pyruvate + SHCHC | cytosol | 2.5.1.64, 4.1.1.71, 4.1.3.- | - | -
peptide-methionine:thioredoxin-disulfide S-oxidoreductase | H2O + trdox + Peptide-L-methionine <=> trdrd + Peptide-L-methionine (R)-S-oxide | cytosol | 1.8.4.12 | CEW91_RS06475 and CEW91_RS05095 | -
hydrogen peroxide reductase (thioredoxin) | H2O2 + trdrd => 2 H2O + trdox | cytosol | 1.11.1.- | CEW91_RS11945 and CEW91_RS01270 | -
S-Adenosyl-L-methionine hydrolase | H+ + 5-Methylthioadenosine + L-Homoserine => H2O + S-Adenosyl-L-methionine | cytosol | 3.3.1.2 | - | -
Spermidine synthase | S-Adenosyl-L-methionine + Putrescine => CO2 + 5-Methylthioadenosine + Spermidine | cytosol | - | - | -